Folate biosynthesis in an organism or community that the file does not name
Subsystem of Community_model_SEED_model (cshenry/fba_tools), a genome-scale metabolic model of an organism or community that the file does not name. It holds 31 reactions and 27 genes.
The model file names no subsystems; reactions are grouped by the subsystem or pathway that their identifiers have in BiGG, VMH, KEGG or MetaCyc, so a group may be only a fragment of its pathway.

- NADH + H+ + Dihydrobiopterin <-> NAD + Tetrahydrobiopterin in the cytosol_1. 5 6 7 8 tetrahydrobiopterin NAD plus oxidoreductase c1 (EC 1.5.1.34, 1.6.99.7), encoded by CCESR16_IDBA.bin.002.genome.CDS.3465 or CCESR16_IDBA.bin.002.genome.CDS.282.
- NADPH + H+ + Dihydrobiopterin <-> NADP + Tetrahydrobiopterin in the cytosol_1. 5 6 7 8 tetrahydrobiopterin NADP plus oxidoreductase c1 (EC 1.5.1.34), encoded by CCESR16_IDBA.bin.002.genome.CDS.282 or CCESR16_IDBA.bin.002.genome.CDS.3465.
- L-Glutamine + Chorismate <-> L-Glutamate + ADC in the cytosol_1. chorismate L glutamine aminotransferase c1 (EC 2.6.1.85), encoded by CCESR16_IDBA.bin.002.genome.CDS.287 or CCESR16_IDBA.bin.002.genome.CDS.287 or CCESR16_IDBA.bin.002.genome.CDS.3016.
- ATP + L-Glutamate + Dihydropteroate -> ADP + Phosphate + H+ + Dihydrofolate in the cytosol_1. 7 8 dihydropteroate L glutamate ligase ADP forming c1 (EC 6.3.2.12, 6.3.2.17), encoded by CCESR16_IDBA.bin.002.genome.CDS.1501 and CCESR16_IDBA.bin.002.genome.CDS.1501.
- ATP + L-Glutamate + Tetrahydrofolate -> ADP + Phosphate + H+ + THF-L-glutamate in the cytosol_1. Tetrahydrofolate L glutamate gamma ligase ADP forming c1 (EC 6.3.2.17), encoded by CCESR16_IDBA.bin.002.genome.CDS.1501 and CCESR16_IDBA.bin.002.genome.CDS.1501.
- ADC -> Pyruvate + H+ + ABEE in the cytosol_1. 4 amino 4 deoxychorismate pyruvate lyase c1 (EC 4.1.3.38), encoded by CCESR16_IDBA.bin.002.genome.CDS.1802.
- ABEE + 2-Amino-4-hydroxy-6-hydroxymethyl-7-8-dihydropteridinediphosphate -> PPi + H+ + Dihydropteroate in the cytosol_1. 2 amino 4 hydroxy 6 hydroxymethyl 7 8 dihydropteridine diphosphate 4 aminobenzoate 2 amino 4 hydroxydihydropteridine 6 methenyltransferase c1 (EC 2.5.1.15), encoded by CCESR16_IDBA.bin.002.genome.CDS.748.
- ABEE + 6-hydroxymethyl dihydropterin <-> H2O + Dihydropteroate in the cytosol_1. 2 amino 4 hydroxy 6 hydroxymethyl 7 8 dihydropteridine 4 aminobenzoate 2 amino 4 hydroxydihydropteridine 6 methenyltransferase c1 (EC 2.5.1.15), encoded by CCESR16_IDBA.bin.002.genome.CDS.748.
- H2O + GTP -> Formamidopyrimidine nucleoside triphosphate in the cytosol_1. GTP 8 9 hydrolase c1 (EC 3.5.4.16), encoded by CCESR16_IDBA.bin.002.genome.CDS.3847.
- H2O + Formamidopyrimidine nucleoside triphosphate <-> Formate + H+ + 2,5-Diaminopyrimidine nucleoside triphosphate in the cytosol_1. formamidopyrimidine nucleoside triphosphate amidohydrolase c1 (EC 3.5.4.16), encoded by CCESR16_IDBA.bin.002.genome.CDS.3847.
- 2,5-Diaminopyrimidine nucleoside triphosphate <-> 2,5-Diamino-6-(5'-triphosphoryl-3',4'-trihydroxy-2'-oxopentyl)- amino-4-oxopyrimidine in the cytosol_1. 2 5 Diaminopyrimidine nucleoside triphosphate mutase c1 (EC 3.5.4.16), encoded by CCESR16_IDBA.bin.002.genome.CDS.3847.
- 2,5-Diamino-6-(5'-triphosphoryl-3',4'-trihydroxy-2'-oxopentyl)- amino-4-oxopyrimidine -> H2O + 7,8-Dihydroneopterin 3'-triphosphate in the cytosol_1. 2 Amino 4 hydroxy 6 erythro 1 2 3 trihydroxypropyl dihydropteridine triphosphate hydrolase c1 (EC 3.5.4.16), encoded by CCESR16_IDBA.bin.002.genome.CDS.3847.
- 7,8-Dihydroneopterin 3'-triphosphate <-> Triphosphate + 6-Pyruvoyltetrahydropterin in the cytosol_1. 2 amino 4 hydroxy 6 erythro 1 2 3 trihydroxypropyl dihydropteridine triphosphate lyase c1 (EC 4.2.3.12), encoded by CCESR16_IDBA.bin.002.genome.CDS.1684.
- 3 H2O + 7,8-Dihydroneopterin 3'-triphosphate -> 3 Phosphate + 3 H+ + Dihydroneopterin in the cytosol_1. 2 Amino 4 hydroxy 6 erythro 1 2 3 trihydroxypropyl dihydropteridine triphosphate phosphohydrolase alkaline optimum c1 (EC 3.1.3.1), encoded by CCESR16_IDBA.bin.002.genome.CDS.142 or CCESR16_IDBA.bin.002.genome.CDS.3570 or CCESR16_IDBA.bin.002.genome.CDS.475 or CCESR16_IDBA.bin.002.genome.CDS.3085.
- Dihydroneopterin <-> Glycolaldehyde + 6-hydroxymethyl dihydropterin in the cytosol_1. 2 amino 4 hydroxy 6 D erythro 1 2 3 trihydroxypropyl 7 8 dihydropteridine glycolaldehyde lyase c1 (EC 4.1.2.25), encoded by CCESR16_IDBA.bin.002.genome.CDS.781.
- ATP + 6-hydroxymethyl dihydropterin <-> AMP + H+ + 2-Amino-4-hydroxy-6-hydroxymethyl-7-8-dihydropteridinediphosphate in the cytosol_1. ATP 2 amino 4 hydroxy 6 hydroxymethyl 7 8 dihydropteridine 6 pyrophosphotransferase c1 (EC 2.7.6.3), encoded by CCESR16_IDBA.bin.002.genome.CDS.2267.
- NADH + H+ + Dihydrobiopterin <-> NAD + Tetrahydrobiopterin in the cytosol_2. 5 6 7 8 tetrahydrobiopterin NAD plus oxidoreductase c2 (EC 1.5.1.34, 1.6.99.7), encoded by CCESR16_IDBA.bin.001.genome.CDS.677.
- NADPH + H+ + Dihydrobiopterin <-> NADP + Tetrahydrobiopterin in the cytosol_2. 5 6 7 8 tetrahydrobiopterin NADP plus oxidoreductase c2 (EC 1.5.1.34), encoded by CCESR16_IDBA.bin.001.genome.CDS.677.
- L-Glutamine + Chorismate <-> L-Glutamate + ADC in the cytosol_2. chorismate L glutamine aminotransferase c2 (EC 2.6.1.85), encoded by (CCESR16_IDBA.bin.001.genome.CDS.2377 or CCESR16_IDBA.bin.001.genome.CDS.2185) or CCESR16_IDBA.bin.001.genome.CDS.2377 or (CCESR16_IDBA.bin.001.genome.CDS.2185 or CCESR16_IDBA.bin.001.genome.CDS.3011 or CCESR16_IDBA.bin.001.genome.CDS.3010).
- ATP + L-Glutamate + Dihydropteroate -> ADP + Phosphate + H+ + Dihydrofolate in the cytosol_2. 7 8 dihydropteroate L glutamate ligase ADP forming c2 (EC 6.3.2.12, 6.3.2.17), encoded by CCESR16_IDBA.bin.001.genome.CDS.747 and CCESR16_IDBA.bin.001.genome.CDS.747.
- ATP + L-Glutamate + Tetrahydrofolate -> ADP + Phosphate + H+ + THF-L-glutamate in the cytosol_2. Tetrahydrofolate L glutamate gamma ligase ADP forming c2 (EC 6.3.2.17), encoded by CCESR16_IDBA.bin.001.genome.CDS.747 and CCESR16_IDBA.bin.001.genome.CDS.747.
- ADC -> Pyruvate + H+ + ABEE in the cytosol_2. 4 amino 4 deoxychorismate pyruvate lyase c2 (EC 4.1.3.38), encoded by CCESR16_IDBA.bin.001.genome.CDS.3011 or CCESR16_IDBA.bin.001.genome.CDS.3010.
- ABEE + 2-Amino-4-hydroxy-6-hydroxymethyl-7-8-dihydropteridinediphosphate -> PPi + H+ + Dihydropteroate in the cytosol_2. 2 amino 4 hydroxy 6 hydroxymethyl 7 8 dihydropteridine diphosphate 4 aminobenzoate 2 amino 4 hydroxydihydropteridine 6 methenyltransferase c2 (EC 2.5.1.15), encoded by CCESR16_IDBA.bin.001.genome.CDS.2917.
- ABEE + 6-hydroxymethyl dihydropterin <-> H2O + Dihydropteroate in the cytosol_2. 2 amino 4 hydroxy 6 hydroxymethyl 7 8 dihydropteridine 4 aminobenzoate 2 amino 4 hydroxydihydropteridine 6 methenyltransferase c2 (EC 2.5.1.15), encoded by CCESR16_IDBA.bin.001.genome.CDS.2917.
- H2O + GTP -> Formamidopyrimidine nucleoside triphosphate in the cytosol_2. GTP 8 9 hydrolase c2 (EC 3.5.4.16), encoded by CCESR16_IDBA.bin.001.genome.CDS.3772.
- H2O + Formamidopyrimidine nucleoside triphosphate <-> Formate + H+ + 2,5-Diaminopyrimidine nucleoside triphosphate in the cytosol_2. formamidopyrimidine nucleoside triphosphate amidohydrolase c2 (EC 3.5.4.16), encoded by CCESR16_IDBA.bin.001.genome.CDS.3772.
- 2,5-Diaminopyrimidine nucleoside triphosphate <-> 2,5-Diamino-6-(5'-triphosphoryl-3',4'-trihydroxy-2'-oxopentyl)- amino-4-oxopyrimidine in the cytosol_2. 2 5 Diaminopyrimidine nucleoside triphosphate mutase c2 (EC 3.5.4.16), encoded by CCESR16_IDBA.bin.001.genome.CDS.3772.
- 2,5-Diamino-6-(5'-triphosphoryl-3',4'-trihydroxy-2'-oxopentyl)- amino-4-oxopyrimidine -> H2O + 7,8-Dihydroneopterin 3'-triphosphate in the cytosol_2. 2 Amino 4 hydroxy 6 erythro 1 2 3 trihydroxypropyl dihydropteridine triphosphate hydrolase c2 (EC 3.5.4.16), encoded by CCESR16_IDBA.bin.001.genome.CDS.3772.
- 3 H2O + 7,8-Dihydroneopterin 3'-triphosphate -> 3 Phosphate + 3 H+ + Dihydroneopterin in the cytosol_2. 2 Amino 4 hydroxy 6 erythro 1 2 3 trihydroxypropyl dihydropteridine triphosphate phosphohydrolase alkaline optimum c2 (EC 3.1.3.1), encoded by CCESR16_IDBA.bin.001.genome.CDS.848 or CCESR16_IDBA.bin.001.genome.CDS.2797.
- Dihydroneopterin <-> Glycolaldehyde + 6-hydroxymethyl dihydropterin in the cytosol_2. 2 amino 4 hydroxy 6 D erythro 1 2 3 trihydroxypropyl 7 8 dihydropteridine glycolaldehyde lyase c2 (EC 4.1.2.25), encoded by CCESR16_IDBA.bin.001.genome.CDS.580.
- ATP + 6-hydroxymethyl dihydropterin <-> AMP + H+ + 2-Amino-4-hydroxy-6-hydroxymethyl-7-8-dihydropteridinediphosphate in the cytosol_2. ATP 2 amino 4 hydroxy 6 hydroxymethyl 7 8 dihydropteridine 6 pyrophosphotransferase c2 (EC 2.7.6.3), encoded by CCESR16_IDBA.bin.001.genome.CDS.6030.

Genes: CCESR16_IDBA.bin.002.genome.CDS.748, CCESR16_IDBA.bin.002.genome.CDS.781, CCESR16_IDBA.bin.002.genome.CDS.3847, CCESR16_IDBA.bin.002.genome.CDS.2267, CCESR16_IDBA.bin.002.genome.CDS.1684, CCESR16_IDBA.bin.002.genome.CDS.142, CCESR16_IDBA.bin.002.genome.CDS.3570, CCESR16_IDBA.bin.002.genome.CDS.475, CCESR16_IDBA.bin.002.genome.CDS.3085, CCESR16_IDBA.bin.002.genome.CDS.3465, CCESR16_IDBA.bin.002.genome.CDS.282, CCESR16_IDBA.bin.002.genome.CDS.1802, CCESR16_IDBA.bin.002.genome.CDS.287, CCESR16_IDBA.bin.002.genome.CDS.3016, CCESR16_IDBA.bin.002.genome.CDS.1501, CCESR16_IDBA.bin.001.genome.CDS.2917, CCESR16_IDBA.bin.001.genome.CDS.580, CCESR16_IDBA.bin.001.genome.CDS.3772, CCESR16_IDBA.bin.001.genome.CDS.6030, CCESR16_IDBA.bin.001.genome.CDS.848, CCESR16_IDBA.bin.001.genome.CDS.2797, CCESR16_IDBA.bin.001.genome.CDS.677, CCESR16_IDBA.bin.001.genome.CDS.3011, CCESR16_IDBA.bin.001.genome.CDS.3010, CCESR16_IDBA.bin.001.genome.CDS.2377, CCESR16_IDBA.bin.001.genome.CDS.2185, CCESR16_IDBA.bin.001.genome.CDS.747